One subsystem of Nostoc-punctiforme (paromita98/RECONSTRUCTION-OF-GENOME-SCALE-METABOLIC-MODEL), a genome-scale metabolic model of Nostoc punctiforme: 71 reactions and 13 genes.

- 2-Oxoglutarate + L-Leucine ⇌ L-Glutamate + 4MOP in the cytosol. L-Leucine:2-oxoglutarate aminotransferase (EC 2.6.1.42), no gene assigned.
- 2-Oxoglutarate + L-Valine ⇌ L-Glutamate + 3-Methyl-2-oxobutanoate in the cytosol. L-Valine:2-oxoglutarate aminotransferase (EC 2.6.1.42), no gene assigned.
- 2-Oxoglutarate + L-Isoleucine ⇌ L-Glutamate + 3MOP in the cytosol. L-Isoleucine:2-oxoglutarate aminotransferase (EC 2.6.1.42), no gene assigned.
- NAD + CoA + 3MOP → CO2 + NADH + 2-Methylbutyryl-CoA in the cytosol. (S)-3-methyl-2-oxopentanoate:NAD+ 2-oxidoreductase (CoA-methylbutanoylating) (EC 1.2.1.25), encoded by NC_010628_1_4861945_4862910.
- NAD + CoA + 3-Methyl-2-oxobutanoate → CO2 + NADH + Isobutyryl-CoA in the cytosol. 3-methyl-2-oxobutanoate:NAD+ oxidoreductase (CoA-mehtylpropanoylating) (EC 1.2.1.25), encoded by NC_010628_1_4861945_4862910.
- NAD + CoA + 4MOP → CO2 + NADH + Isovaleryl-CoA in the cytosol. 4-methyl-2-oxopentanoate:NAD+ oxidoreductase (CoA-mehtylpropanoylating) (EC 1.2.1.25), encoded by NC_010628_1_4861945_4862910.
- H+ + NADH + (2E)-Dodecenoyl-[acp] → NAD + Dodecanoyl-ACP in the cytosol. Dodecanoyl-[acyl-carrier protein]:malonyl-CoA C-acyltransferase(decarboxylating, oxoacyl- and enoyl-reducing) (EC 2.3.1.86), encoded by NC_010628_1_2510879_2509419 or NC_010628_1_6814523_6813759 or NC_010628_1_7824676_7826193.
- H+ + Dodecanoyl-ACP + Malonyl-acyl-carrierprotein- → CO2 + 3-oxotetradecanoyl-acp + ACP in the cytosol. dodecanoyl-[acyl-carrier-protein]:malonyl-[acyl-carrier-protein] C-acyltransferase (decarboxylating) (EC 2.3.1.179, 2.3.1.41), encoded by NC_010628_1_144426_145388 or NC_010628_1_2510879_2509419 or NC_010628_1_2513882_2512920 or NC_010628_1_2515293_2514070 or NC_010628_1_4586763_4587887 or NC_010628_1_5668070_5666844 or NC_010628_1_7824676_7826193.
- NADP + HMA ⇌ H+ + NADPH + 3-oxotetradecanoyl-acp in the cytosol. (3R)-3-Hydroxytetradecanoyl-[acyl-carrier-protein]:NADP+ oxidoreductase (EC 2.3.1.86), encoded by NC_010628_1_2510879_2509419 or NC_010628_1_2895651_2896391 or NC_010628_1_7824676_7826193.
- H2O + Dodecanoyl-ACP → H+ + ACP + ddca in the cytosol. Dodecanoyl-[acyl-carrier-protein] hydrolase (EC 3.1.2.21), encoded by NC_010628_1_1769438_1766838 or NC_010628_1_612403_610106.
- (R)-3-Hydroxybutanoyl-[acyl-carrier protein] → H2O + But-2-enoyl-[acyl-carrier protein] in the cytosol. (3R)-3-Hydroxybutanoyl-[acyl-carrier-protein] hydro-lyase (EC 4.2.1.59, 4.2.1.58, 4.2.1.60, 4.2.1.61), no gene assigned.
- H+ + NADH + But-2-enoyl-[acyl-carrier protein] → NAD + Butyryl-ACP in the cytosol. Butyryl-[acyl-carrier protein]:malonyl-CoA C-acyltransferase(decarboxylating, oxoacyl- and enoyl-reducing) (EC 2.3.1.86), encoded by NC_010628_1_2510879_2509419 or NC_010628_1_6814523_6813759 or NC_010628_1_7824676_7826193.
- H+ + Butyryl-ACP + Malonyl-acyl-carrierprotein- → CO2 + 3-Oxohexanoyl-[acp] + ACP in the cytosol. butyryl-[acyl-carrier protein]:malonyl-[acyl-carrier-protein] C-acyltransferase (decarboxylating) (EC 2.3.1.179, 2.3.1.41), encoded by NC_010628_1_144426_145388 or NC_010628_1_2510879_2509419 or NC_010628_1_2513882_2512920 or NC_010628_1_2515293_2514070 or NC_010628_1_4586763_4587887 or NC_010628_1_5668070_5666844 or NC_010628_1_7824676_7826193.
- NADP + D-3-Hydroxyhexanoyl-[acp] ⇌ H+ + NADPH + 3-Oxohexanoyl-[acp] in the cytosol. (3R)-3-Hydroxyhexanoyl-[acyl-carrier-protein]:NADP+ oxidoreductase (EC 2.3.1.86), encoded by NC_010628_1_2510879_2509419 or NC_010628_1_2895651_2896391 or NC_010628_1_7824676_7826193.
- H+ + NADPH + But-2-enoyl-[acyl-carrier protein] → NADP + Butyryl-ACP in the cytosol. Butyryl-[acyl-carrier protein]:malonyl-CoA C-acyltransferase(decarboxylating, oxoacyl- and enoyl-reducing and thioester-hydrolysing) (EC 1.3.1.39, 1.3.1.10), encoded by NC_010628_1_6814532_6813771.
- (R)-3-Hydroxyacyl-[acyl-carrier protein] ⇌ H2O + But-2-enoyl-[acyl-carrier protein] in the cytosol. 3-hydroxyacyl-[acyl-carrier-protein] dehydratase (n-C4:0) (EC 4.2.1.59, 4.2.1.58, 4.2.1.60, 4.2.1.61), no gene assigned.
- D-3-Hydroxyhexanoyl-[acp] ⇌ H2O + (2E)-Hexenoyl-[acp] in the cytosol. (3R)-3-Hydroxybutanoyl-[acyl-carrier-protein] hydro-lyase (EC 2.3.1.86), encoded by NC_010628_1_2510879_2509419 or NC_010628_1_7824676_7826193.
- H+ + NADH + (2E)-Hexenoyl-[acp] → NAD + Hexanoyl-ACP in the cytosol. Hexanoyl-[acyl-carrier protein]:malonyl-CoA C-acyltransferase(decarboxylating, oxoacyl- and enoyl-reducing) (EC 2.3.1.86), encoded by NC_010628_1_2510879_2509419 or NC_010628_1_6814523_6813759 or NC_010628_1_7824676_7826193.
- H+ + Hexanoyl-ACP + Malonyl-acyl-carrierprotein- → CO2 + 3-oxooctanoyl-acp + ACP in the cytosol. hexanoyl-[acyl-carrier protein]:malonyl-[acyl-carrier-protein] C-acyltransferase (decarboxylating) (EC 2.3.1.179, 2.3.1.41), encoded by NC_010628_1_144426_145388 or NC_010628_1_2510879_2509419 or NC_010628_1_2513882_2512920 or NC_010628_1_2515293_2514070 or NC_010628_1_4586763_4587887 or NC_010628_1_5668070_5666844 or NC_010628_1_7824676_7826193.
- NADP + (R)-3-Hydroxyoctanoyl-[acyl-carrier protein] ⇌ H+ + NADPH + 3-oxooctanoyl-acp in the cytosol. (3R)-3-Hydroxyoctanoyl-[acyl-carrier-protein]:NADP+ oxidoreductase (EC 2.3.1.86), encoded by NC_010628_1_2510879_2509419 or NC_010628_1_2895651_2896391 or NC_010628_1_7824676_7826193.
- H+ + NADPH + (2E)-Hexenoyl-[acp] → NADP + Hexanoyl-ACP in the cytosol. Hexanoyl-[acyl-carrier protein]:oxoacyl- and enoyl-reducing and thioester-hydrolysing) (EC 2.3.1.86, 2.3.1.85), encoded by NC_010628_1_2510879_2509419 or NC_010628_1_6814532_6813771 or NC_010628_1_7824676_7826193.
- R-3-hydroxypalmitoyl-acyl-carrierprotein- ⇌ H2O + (2E)-Hexadecenoyl-[acp] in the cytosol. (3R)-3-Hydroxypalmitoyl-[acyl-carrier-protein] hydro-lyase (EC 2.3.1.86), encoded by NC_010628_1_2510879_2509419 or NC_010628_1_7824676_7826193.
- H+ + NADH + (2E)-Hexadecenoyl-[acp] → NAD + hexadecanoyl-acp in the cytosol. Hexadecanoyl-[acyl-carrier protein]:malonyl-CoA C-acyltransferase(decarboxylating, oxoacyl- and enoyl-reducing) (EC 2.3.1.86), encoded by NC_010628_1_2510879_2509419 or NC_010628_1_6814523_6813759 or NC_010628_1_7824676_7826193.
- H+ + NADPH + (2E)-Hexadecenoyl-[acp] → NADP + hexadecanoyl-acp in the cytosol. Hexadecanoyl-[acyl-carrier protein:malonyl-CoA C-acyltransferase(decarboxylating, oxoacyl- and enoyl-reducing and thioester-hydrolysing) (EC 2.3.1.86, 2.3.1.85), encoded by NC_010628_1_2510879_2509419 or NC_010628_1_6814532_6813771 or NC_010628_1_7824676_7826193.
- H+ + NADH + (2E)-Hexadecenoyl-[acp] → NAD + Palmitoyl-ACP in the cytosol. trans hexadecenoyl-[acp] reductase (EC 1.3.1.9), encoded by NC_010628_1_6814523_6813759.
- H+ + NADPH + (2E)-Hexadecenoyl-[acp] ⇌ NADP + Palmitoyl-ACP in the cytosol. trans hexadecenoyl-[acp] reductase (NADPH, B-specific) (EC 1.3.1.39, 1.3.1.10), encoded by NC_010628_1_6814532_6813771.
- (R)-3-Hydroxyoctanoyl-[acyl-carrier protein] → H2O + (2E)-Octenoyl-[acp] in the cytosol. (3R)-3-Hydroxybutanoyl-[acyl-carrier-protein] hydro-lyase (EC 2.3.1.86), encoded by NC_010628_1_2510879_2509419 or NC_010628_1_7824676_7826193.
- H+ + NADH + (2E)-Octenoyl-[acp] → NAD + Octanoyl-ACP in the cytosol. Octanoyl-[acyl-carrier protein]:malonyl-CoA C-acyltransferase(decarboxylating, oxoacyl- and enoyl-reducing) (EC 2.3.1.86), encoded by NC_010628_1_2510879_2509419 or NC_010628_1_6814523_6813759 or NC_010628_1_7824676_7826193.
- H+ + Octanoyl-ACP + Malonyl-acyl-carrierprotein- → CO2 + 3-oxodecanoyl-acp + ACP in the cytosol. Octanoyl-[acyl-carrier protein]:malonyl-[acyl-carrier-protein] C-acyltransferase (decarboxylating) (EC 2.3.1.179, 2.3.1.41), encoded by NC_010628_1_144426_145388 or NC_010628_1_2510879_2509419 or NC_010628_1_2513882_2512920 or NC_010628_1_2515293_2514070 or NC_010628_1_4586763_4587887 or NC_010628_1_5668070_5666844 or NC_010628_1_7824676_7826193.
- H+ + NADPH + 3-oxodecanoyl-acp → NADP + (R)-3-Hydroxydecanoyl-[acyl-carrier protein] in the cytosol. (3R)-3-Hydroxydecanoyl-[acyl-carrier-protein]:NADP+ oxidoreductase (EC 2.3.1.86), encoded by NC_010628_1_2510879_2509419 or NC_010628_1_2895651_2896391 or NC_010628_1_7824676_7826193.
- (R)-3-Hydroxydecanoyl-[acyl-carrier protein] ⇌ H2O + (2E)-Decenoyl-[acp] in the cytosol. (3R)-3-Hydroxybutanoyl-[acyl-carrier-protein] hydro-lyase (EC 2.3.1.86), encoded by NC_010628_1_2510879_2509419 or NC_010628_1_7824676_7826193.
- H+ + NADH + (2E)-Decenoyl-[acp] → NAD + Decanoyl-ACP in the cytosol. Decanoyl-[acyl-carrier protein]:malonyl-CoA C-acyltransferase(decarboxylating, oxoacyl- and enoyl-reducing) (EC 2.3.1.86), encoded by NC_010628_1_2510879_2509419 or NC_010628_1_6814523_6813759 or NC_010628_1_7824676_7826193.
- H+ + Decanoyl-ACP + Malonyl-acyl-carrierprotein- → CO2 + 3-oxododecanoyl-acp + ACP in the cytosol. Decanoyl-[acyl-carrier protein]:malonyl-[acyl-carrier-protein] C-acyltransferase (decarboxylating) (EC 2.3.1.179, 2.3.1.41), encoded by NC_010628_1_144426_145388 or NC_010628_1_2510879_2509419 or NC_010628_1_2513882_2512920 or NC_010628_1_2515293_2514070 or NC_010628_1_4586763_4587887 or NC_010628_1_5668070_5666844 or NC_010628_1_7824676_7826193.
- NADP + D-3-Hydroxydodecanoyl-[acp] ⇌ H+ + NADPH + 3-oxododecanoyl-acp in the cytosol. (3R)-3-Hydroxydodecanoyl-[acyl-carrier-protein]:NADP+ oxidoreductase (EC 2.3.1.86), encoded by NC_010628_1_2510879_2509419 or NC_010628_1_2895651_2896391 or NC_010628_1_7824676_7826193.
- H2O + Decanoyl-ACP → H+ + ACP + Decanoate in the cytosol. fatty-acyl-ACP hydrolase (EC 3.1.2.14), no gene assigned.
- H+ + NADPH + (2E)-Decenoyl-[acp] → NADP + Decanoyl-ACP in the cytosol. Decanoyl-[acyl-carrier protein]:malonyl-CoA C-acyltransferase(decarboxylating, oxoacyl- and enoyl-reducing and thioester-hydrolysing) (EC 2.3.1.86, 2.3.1.85), encoded by NC_010628_1_2510879_2509419 or NC_010628_1_6814532_6813771 or NC_010628_1_7824676_7826193.
- H2O + Octanoyl-ACP → H+ + ACP + octanoate in the cytosol. fatty-acyl-ACP hydrolase (EC 3.1.2.14), no gene assigned.
- H+ + NADPH + (2E)-Octenoyl-[acp] → NADP + Octanoyl-ACP in the cytosol. Octanoyl-[acyl-carrier protein]:malonyl-CoA C-acyltransferase(decarboxylating, oxoacyl- and enoyl-reducing and thioester-hydrolysing) (EC 2.3.1.86, 2.3.1.85), encoded by NC_010628_1_2510879_2509419 or NC_010628_1_6814532_6813771 or NC_010628_1_7824676_7826193.
- HMA ⇌ H2O + (2E)-Tetradecenoyl-[acp] in the cytosol. (3R)-3-Hydroxypalmitoyl-[acyl-carrier-protein] hydro-lyase (EC 2.3.1.86), encoded by NC_010628_1_2510879_2509419 or NC_010628_1_7824676_7826193.
- H+ + NADH + (2E)-Tetradecenoyl-[acp] → NAD + Myristoyl-ACP in the cytosol. Tetradecanoyl-[acyl-carrier protein]:malonyl-CoA C-acyltransferase(decarboxylating, oxoacyl- and enoyl-reducing) (EC 2.3.1.86), encoded by NC_010628_1_2510879_2509419 or NC_010628_1_6814523_6813759 or NC_010628_1_7824676_7826193.
- H+ + Myristoyl-ACP + Malonyl-acyl-carrierprotein- → CO2 + 3-oxohexadecanoyl-acp + ACP in the cytosol. Tetradecanoyl-[acyl-carrier protein]:malonyl-[acyl-carrier-protein] C-acyltransferase (decarboxylating) (EC 2.3.1.179, 2.3.1.41), encoded by NC_010628_1_144426_145388 or NC_010628_1_2510879_2509419 or NC_010628_1_2513882_2512920 or NC_010628_1_2515293_2514070 or NC_010628_1_4586763_4587887 or NC_010628_1_5668070_5666844 or NC_010628_1_7824676_7826193.
- NADP + R-3-hydroxypalmitoyl-acyl-carrierprotein- ⇌ H+ + NADPH + 3-oxohexadecanoyl-acp in the cytosol. (3R)-3-Hydroxypalmitoyl-[acyl-carrier-protein]:NADP+ oxidoreductase (EC 2.3.1.86), encoded by NC_010628_1_2510879_2509419 or NC_010628_1_2895651_2896391 or NC_010628_1_7824676_7826193.
- H2O + Myristoyl-ACP → H+ + ACP + Myristic acid in the cytosol. fatty-acyl-ACP hydrolase (EC 3.1.2.14), no gene assigned.
- H+ + NADPH + (2E)-Tetradecenoyl-[acp] → NADP + Myristoyl-ACP in the cytosol. Tetradecanoyl-[acyl-carrier protein]:malonyl-CoA C-acyltransferase(decarboxylating, oxoacyl- and enoyl-reducing and thioester-hydrolysing) (EC 2.3.1.86, 2.3.1.85), encoded by NC_010628_1_2510879_2509419 or NC_010628_1_6814532_6813771 or NC_010628_1_7824676_7826193.
- NADP + (R)-3-Hydroxybutanoyl-[acyl-carrier protein] ⇌ H+ + NADPH + Acetoacetyl-ACP in the cytosol. (3R)-3-Hydroxybutanoyl-[acyl-carrier protein]:NADP+ oxidoreductase (EC 2.3.1.86), encoded by NC_010628_1_2510879_2509419 or NC_010628_1_2895651_2896391 or NC_010628_1_7824676_7826193.
- H+ + Malonyl-acyl-carrierprotein- + Acetyl-ACP → CO2 + Acetoacetyl-ACP + ACP in the cytosol. Acyl-[acyl-carrier-protein]:malonyl-[acyl-carrier-protein] C-acyltransferase (decarboxylating) (EC 2.3.1.179, 2.3.1.41), encoded by NC_010628_1_144426_145388 or NC_010628_1_2510879_2509419 or NC_010628_1_2513882_2512920 or NC_010628_1_2515293_2514070 or NC_010628_1_4586763_4587887 or NC_010628_1_5668070_5666844 or NC_010628_1_7824676_7826193.
- H+ + NADPH + (2E)-Dodecenoyl-[acp] → NADP + Dodecanoyl-ACP in the cytosol. Dodecanoyl-[acyl-carrier protein]: malonyl-CoA C-acyltransferase(decarboxylating, oxoacyl- and enoyl-reducing and thioester-hydrolysing) (EC 2.3.1.86, 2.3.1.85), encoded by NC_010628_1_2510879_2509419 or NC_010628_1_6814532_6813771 or NC_010628_1_7824676_7826193.
- H+ + NADH + trans-2,3-Dehydroacyl-[acyl-carrier protein] → NAD + Acyl-[acyl-carrier protein] in the cytosol. acyl-[acyl-carrier-protein]:NAD+ oxidoreductase (EC 1.3.1.9), encoded by NC_010628_1_6814523_6813759.
- H+ + NADPH + trans-2,3-Dehydroacyl-[acyl-carrier protein] → NADP + Acyl-[acyl-carrier protein] in the cytosol. Acyl-[acyl-carrier protein]:NADP+ oxidoreductase (A-specific) (EC 1.3.1.39, 1.3.1.10), encoded by NC_010628_1_6814532_6813771.
- R-3-hydroxypalmitoyl-acyl-carrierprotein- ⇌ H2O + 2-Hexadecenoyl-[acyl-carrier protein] in the cytosol. (3R)-3-Hydroxypalmitoyl-[acyl-carrier protein] hydro-lyase (EC 4.2.1.59, 4.2.1.58, 4.2.1.60, 4.2.1.61), no gene assigned.
- H+ + NADH + (2E)-Octadecenoyl-[acp] → NAD + Stearoyl-[acyl-carrier protein] in the cytosol. rxn07579 (EC 1.3.1.9), encoded by NC_010628_1_6814523_6813759.
- H2O + Stearoyl-[acyl-carrier protein] → H+ + ACP + ocdca in the cytosol. RXN-9548 (EC 3.1.2.14), no gene assigned.
- H+ + NADPH + 3-oxo-cis-dodec-5-enoyl-[acyl-carrier protein] ⇌ NADP + (R)-3-hydroxy-cis-dodec-5-enoyl-[acyl-carrier protein] in the cytosol. 3-oxoacyl-[acyl-carrier-protein] reductase (n-C12:1) (EC 1.1.1.100), encoded by NC_010628_1_2895651_2896391.
- (R)-3-hydroxy-cis-dodec-5-enoyl-[acyl-carrier protein] → H2O + trans-3-cis-5-dodecenoyl-[acyl-carrier protein] in the cytosol. 3-hydroxyacyl-[acyl-carrier-protein] dehydratase (n-C12:1) (EC 4.2.1.59, 4.2.1.58, 4.2.1.60, 4.2.1.61), no gene assigned.
- H+ + NADH + trans-3-cis-5-dodecenoyl-[acyl-carrier protein] ⇌ NAD + cis-dodec-5-enoyl-[acyl-carrier protein] in the cytosol. enoyl-[acyl-carrier-protein] reductase (NADH) (n-C12:1) (EC 1.3.1.9), encoded by NC_010628_1_6814523_6813759.
- H+ + NADPH + trans-3-cis-5-dodecenoyl-[acyl-carrier protein] ⇌ NADP + cis-dodec-5-enoyl-[acyl-carrier protein] in the cytosol. enoyl-[acyl-carrier-protein] reductase (NADPH) (n-C12:1) (EC 1.3.1.39, 1.3.1.10), encoded by NC_010628_1_6814532_6813771.
- H+ + NADPH + 3-oxo-cis-myristol-7-eoyl-[acyl-carrier protein] ⇌ NADP + (R)-3-hydroxy-cis-myristol-7-eoyl-[acyl-carrier protein] in the cytosol. 3-oxoacyl-[acyl-carrier-protein] reductase (n-C14:1) (EC 1.1.1.100), encoded by NC_010628_1_2895651_2896391.
- (R)-3-hydroxy-cis-myristol-7-eoyl-[acyl-carrier protein] → H2O + trans-3-cis-7-myristoleoyl-[acyl-carrier protein] in the cytosol. 3-hydroxyacyl-[acyl-carrier-protein] dehydratase (n-C14:1) (EC 4.2.1.59, 4.2.1.58, 4.2.1.60, 4.2.1.61), no gene assigned.
- H+ + NADH + trans-3-cis-7-myristoleoyl-[acyl-carrier protein] ⇌ NAD + Tetradecenoyl-ACP in the cytosol. enoyl-[acyl-carrier-protein] reductase (NADH) (n-C14:1) (EC 1.3.1.9), encoded by NC_010628_1_6814523_6813759.
- H+ + NADPH + trans-3-cis-7-myristoleoyl-[acyl-carrier protein] ⇌ NADP + Tetradecenoyl-ACP in the cytosol. enoyl-[acyl-carrier-protein] reductase (NADPH) (n-C14:1) (EC 1.3.1.39, 1.3.1.10), encoded by NC_010628_1_6814532_6813771.
- H+ + NADPH + 3-oxo-cis-palm-9-eoyl-[acyl-carrier protein] ⇌ NADP + (R)-3-hydroxy-cis-palm-9-eoyl-[acyl-carrier protein] in the cytosol. 3-oxoacyl-[acyl-carrier-protein] reductase (n-C16:1) (EC 1.1.1.100), encoded by NC_010628_1_2895651_2896391.
- (R)-3-hydroxy-cis-palm-9-eoyl-[acyl-carrier protein] → H2O + trans-3-cis-9-palmitoleoyl-[acyl-carrier protein] in the cytosol. 3-hydroxyacyl-[acyl-carrier-protein] dehydratase (n-C16:1) (EC 4.2.1.59, 4.2.1.58, 4.2.1.60, 4.2.1.61), no gene assigned.
- H+ + NADH + trans-3-cis-9-palmitoleoyl-[acyl-carrier protein] ⇌ NAD + Hexadecenoyl-ACP in the cytosol. enoyl-[acyl-carrier-protein] reductase (NADH) (n-C16:1) (EC 1.3.1.9), encoded by NC_010628_1_6814523_6813759.
- H+ + NADPH + trans-3-cis-9-palmitoleoyl-[acyl-carrier protein] ⇌ NADP + Hexadecenoyl-ACP in the cytosol. enoyl-[acyl-carrier-protein] reductase (NADPH) (n-C16:1) (EC 1.3.1.39, 1.3.1.10), encoded by NC_010628_1_6814532_6813771.
- H+ + NADPH + 3-Oxooctadecanoyl-[acyl-carrier protein] ⇌ NADP + R-3-Hydroxyoctadecanoyl-acyl-carrierprotein- in the cytosol. 3-oxoacyl-[acyl-carrier-protein] reductase (n-C18:0) (EC 1.1.1.100), encoded by NC_010628_1_2895651_2896391.
- R-3-Hydroxyoctadecanoyl-acyl-carrierprotein- → H2O + trans-octadec-2-enoyl-[acyl-carrier protein] in the cytosol. 3-hydroxyacyl-[acyl-carrier-protein] dehydratase (n-C18:0) (EC 4.2.1.59, 4.2.1.58, 4.2.1.60, 4.2.1.61), no gene assigned.
- H+ + NADPH + 3-oxo-cis-vacc-11-enoyl-[acyl-carrier protein] ⇌ NADP + (R)-3-hydroxy-cis-vacc-11-enoyl-[acyl-carrier protein] in the cytosol. 3-oxoacyl-[acyl-carrier-protein] reductase (n-C18:1) (EC 1.1.1.100), encoded by NC_010628_1_2895651_2896391.
- (R)-3-hydroxy-cis-vacc-11-enoyl-[acyl-carrier protein] → H2O + trans-3-cis-11-vacceoyl-[acyl-carrier protein] in the cytosol. 3-hydroxyacyl-[acyl-carrier-protein] dehydratase (n-C18:1) (EC 4.2.1.59, 4.2.1.58, 4.2.1.60, 4.2.1.61), no gene assigned.
- H+ + NADH + trans-3-cis-11-vacceoyl-[acyl-carrier protein] ⇌ NAD + Octadecenoyl-ACP in the cytosol. enoyl-[acyl-carrier-protein] reductase (NADH) (n-C18:1) (EC 1.3.1.9), encoded by NC_010628_1_6814523_6813759.
- H+ + NADPH + trans-3-cis-11-vacceoyl-[acyl-carrier protein] ⇌ NADP + Octadecenoyl-ACP in the cytosol. enoyl-[acyl-carrier-protein] reductase (NADPH) (n-C18:1) (EC 1.3.1.39, 1.3.1.10), encoded by NC_010628_1_6814532_6813771.
- H2O + Octadecanoyl-ACP → H+ + ACP + ocdca in the cytosol. fatty-acyl-ACP hydrolase (EC 3.1.2.14), no gene assigned.

Subsystem: anteiso-branched-chain fatty acid biosynthesis